# Metabolic pathways - Microbulbifer hydrolyticus (part 5 of 8)
KEGG pathway mhyd01100
Organism: Microbulbifer hydrolyticus (Prokaryotes > Bacteria > other Gammaproteobacteria > Microbulbifer)
Derived from the reference map by orthology, which does not show that the pathway is active here.

[Adenine ribonucleotide degradation, AMP => Urate (module M00958, partly present)]
Step 3: From the substrate of step 1: AMP <=> Adenosine. AMP + H2O <=> Adenosine + Orthophosphate (R00183, EC 3.1.3.5). Catalysed by 5'-nucleotidase: GTQ55_09305.
Step 4: Adenosine <=> Inosine. Adenosine + H2O <=> Inosine + Ammonia (R01560, EC 3.5.4.4). Catalysed by purine-nucleoside/S-methyl-5'-thioadenosine phosphorylase / adenosine deaminase: pgeF (GTQ55_04225).
Step 5: Inosine <=> Hypoxanthine. Inosine + Orthophosphate <=> Hypoxanthine + alpha-D-Ribose 1-phosphate (R01863, EC 2.4.2.1). Catalysed by purine-nucleoside/S-methyl-5'-thioadenosine phosphorylase / adenosine deaminase: pgeF.
Step 6: Hypoxanthine <=> Xanthine. Reaction R01768 or R01769. No gene is listed for this step.
Step 7: Xanthine <=> Urate. Reaction R02103 or R02107. No gene is listed for this step.

[C1-unit interconversion, prokaryotes (module M00140, partly present)]
Step 1: Tetrahydrofolate <=> 5,10-Methylenetetrahydrofolate. Reaction R00945 (GTQ55_03525), as in step 1 of module M00346.
Step 2: 5,10-Methylenetetrahydrofolate <=> 5,10-Methenyltetrahydrofolate. 5,10-Methylenetetrahydrofolate + NADP+ <=> 5,10-Methenyltetrahydrofolate + NADPH (R01220, EC 1.5.1.5). Catalysed by methylenetetrahydrofolate dehydrogenase (NADP+) / methenyltetrahydrofolate cyclohydrolase: folD (GTQ55_07950).
Step 3: 5,10-Methenyltetrahydrofolate <=> 10-Formyltetrahydrofolate. 5,10-Methenyltetrahydrofolate + H2O <=> 10-Formyltetrahydrofolate + H+ (R01655, EC 3.5.4.9). Catalysed by methylenetetrahydrofolate dehydrogenase (NADP+) / methenyltetrahydrofolate cyclohydrolase: folD.
Step 4: 10-Formyltetrahydrofolate <=> Tetrahydrofolate. Reaction R00943. No gene is listed for this step.

[C4-dicarboxylic acid cycle, phosphoenolpyruvate carboxykinase type (module M00170, partly present)]
Step 1: Phosphoenolpyruvate <=> Oxaloacetate. Reaction R00345 (GTQ55_00945), as in step 3 of module M00173.
Step 2: Oxaloacetate <=> L-Aspartate. L-Aspartate + 2-Oxoglutarate <=> Oxaloacetate + L-Glutamate (R00355, EC 2.6.1.1). Catalysed by aspartate aminotransferase: GTQ55_09980.
Step 3: L-Aspartate <=> Oxaloacetate. Reaction R00355 (GTQ55_09980), as in step 2 of module M00170.
Step 4: Oxaloacetate <=> Phosphoenolpyruvate. ATP + Oxaloacetate <=> ADP + Phosphoenolpyruvate + CO2 (R00341, EC 4.1.1.49). Catalysed by phosphoenolpyruvate carboxykinase (ATP): GTQ55_01000.

[Isoleucine biosynthesis, pyruvate => 2-oxobutanoate (module M00535, partly present)]
Step 1: Pyruvate <=> (R)-2-Methylmalate. Reaction R07399. No gene is listed for this step.
Step 2: (R)-2-Methylmalate <=> 2-Methylmaleate. (R)-2-Methylmalate <=> 2-Methylmaleate + H2O (R03896, EC 4.2.1.35). Catalysed by 3-isopropylmalate/(R)-2-methylmalate dehydratase large subunit: leuC; 3-isopropylmalate/(R)-2-methylmalate dehydratase small subunit: leuD.
Step 3: 2-Methylmaleate <=> D-erythro-3-Methylmalate. 2-Methylmaleate + H2O <=> D-erythro-3-Methylmalate (R03898, EC 4.2.1.35). Catalysed by 3-isopropylmalate/(R)-2-methylmalate dehydratase large subunit: leuC; 3-isopropylmalate/(R)-2-methylmalate dehydratase small subunit: leuD.
Step 4: D-erythro-3-Methylmalate <=> 2-Oxobutanoate. 2-Oxobutanoate + CO2 + NADH + H+ <=> D-erythro-3-Methylmalate + NAD+ (R00994, EC 1.1.1.85). Catalysed by 3-isopropylmalate dehydrogenase: leuB.

[Thiamine salvage pathway, HMP/HET => TMP (module M00899, partly present)]
Step 1: 5-(2-Hydroxyethyl)-4-methylthiazole <=> 4-Methyl-5-(2-phosphooxyethyl)thiazole. Reaction R04448. No gene is listed for this step.
Step 2: New starting compound: 4-Amino-5-hydroxymethyl-2-methylpyrimidine <=> 4-Amino-2-methyl-5-(phosphooxymethyl)pyrimidine. ATP + 4-Amino-5-hydroxymethyl-2-methylpyrimidine <=> ADP + 4-Amino-2-methyl-5-(phosphooxymethyl)pyrimidine (R03471, EC 2.7.1.49). Catalysed by hydroxymethylpyrimidine/phosphomethylpyrimidine kinase: GTQ55_15925; hydroxymethylpyrimidine kinase / phosphomethylpyrimidine kinase / thiamine-phosphate diphosphorylase: thiE.
Step 3: 4-Amino-2-methyl-5-(phosphooxymethyl)pyrimidine <=> 4-Amino-5-hydroxymethyl-2-methylpyrimidine diphosphate. Reaction R04509 (GTQ55_15925, thiE), as in step 7 of module M00895.
Step 4: 4-Amino-5-hydroxymethyl-2-methylpyrimidine diphosphate + 4-Methyl-5-(2-phosphooxyethyl)thiazole <=> Thiamin monophosphate. 4-Amino-5-hydroxymethyl-2-methylpyrimidine diphosphate + 4-Methyl-5-(2-phosphooxyethyl)thiazole <=> Diphosphate + Thiamin monophosphate (R03223, EC 2.5.1.3). Catalysed by hydroxymethylpyrimidine kinase / phosphomethylpyrimidine kinase / thiamine-phosphate diphosphorylase: thiE.

[C10-C20 isoprenoid biosynthesis, bacteria (module M00364, partly present)]
Step 1: Dimethylallyl diphosphate + Isopentenyl diphosphate <=> Geranyl diphosphate. Dimethylallyl diphosphate + Isopentenyl diphosphate <=> Diphosphate + Geranyl diphosphate (R01658, EC 2.5.1.1). Catalysed by farnesyl diphosphate synthase: GTQ55_03655.
Step 2: Geranyl diphosphate + Isopentenyl diphosphate <=> trans,trans-Farnesyl diphosphate. Geranyl diphosphate + Isopentenyl diphosphate <=> Diphosphate + trans,trans-Farnesyl diphosphate (R02003, EC 2.5.1.10). Catalysed by farnesyl diphosphate synthase: GTQ55_03655.
Step 3: trans,trans-Farnesyl diphosphate + Isopentenyl diphosphate <=> Geranylgeranyl diphosphate. Reaction R02061. No gene is listed for this step.

[Methionine degradation (module M00035, partly present)]
Step 1: L-Methionine <=> S-Adenosyl-L-methionine. Orthophosphate + Diphosphate + S-Adenosyl-L-methionine <=> ATP + L-Methionine + H2O (R00177, EC 2.5.1.6). Catalysed by S-adenosylmethionine synthetase: GTQ55_02390.
Step 2: S-Adenosyl-L-methionine <=> S-Adenosyl-L-homocysteine. Reaction R04858. No gene is listed for this step.
Step 3: S-Adenosyl-L-homocysteine <=> L-Homocysteine. S-Adenosyl-L-homocysteine + H2O <=> Adenosine + L-Homocysteine (R00192, EC 3.13.2.1). Catalysed by adenosylhomocysteinase: GTQ55_02385.
Step 4: L-Serine + L-Homocysteine <=> L-Cystathionine. Reaction R01290. No gene is listed for this step.

[Tyrosine biosynthesis, chorismate => arogenate => tyrosine (module M00040, partly present)]
Step 1: Chorismate <=> Prephenate (R01715, EC 5.4.99.5). Catalysed by chorismate mutase / prephenate dehydratase: pheA (GTQ55_10760).
Step 2: Prephenate <=> L-Arogenate. Reaction R01731. No gene is listed for this step.
Step 3: L-Arogenate <=> L-Tyrosine. L-Arogenate + NAD+ <=> L-Tyrosine + CO2 + NADH + H+ (R00732, EC 1.3.1.43). Catalysed by cyclohexadieny/prephenate dehydrogenase / 3-phosphoshikimate 1-carboxyvinyltransferase: GTQ55_10755.

[GABA biosynthesis, eukaryotes, putrescine => GABA (module M00135, partly present)]
Step 1: Putrescine <=> N-Acetylputrescine. Reaction R01156. No gene is listed for this step.
Step 2: N-Acetylputrescine <=> N4-Acetylaminobutanal. N-Acetylputrescine + H2O + Oxygen <=> N4-Acetylaminobutanal + Ammonia + Hydrogen peroxide (R04025, EC 1.4.3.4). Catalysed by monoamine oxidase: GTQ55_02525, GTQ55_06625.
Step 3: N4-Acetylaminobutanal <=> 4-Acetamidobutanoate. N4-Acetylaminobutanal + NAD+ + H2O <=> 4-Acetamidobutanoate + NADH + H+ (R05050, EC 1.2.1.3). Catalysed by aldehyde dehydrogenase (NAD+): GTQ55_11645.
Step 4: 4-Acetamidobutanoate <=> 4-Aminobutanoate. Reaction R01987. No gene is listed for this step.

[Acylglycerol degradation (module M00098, partly present)]
Step 1: Triacylglycerol <=> 1,2-Diacyl-sn-glycerol. Triacylglycerol + H2O <=> 1,2-Diacyl-sn-glycerol + Fatty acid (R02250, EC 3.1.1.3). Catalysed by triacylglycerol lipase: GTQ55_13340.
Step 2: 1,2-Diacyl-sn-glycerol <=> 1-Acylglycerol. 1,2-Diacyl-sn-glycerol + H2O <=> 1-Acylglycerol + Fatty acid (R02687, EC 3.1.1.3). Catalysed by triacylglycerol lipase: GTQ55_13340.
Step 3: 1-Acylglycerol <=> Glycerol. Reaction R01351. No gene is listed for this step.

[Galactose degradation, Leloir pathway, galactose => alpha-D-glucose-1P (module M00632, partly present)]
Step 1: D-Galactose <=> alpha-D-Galactose (R10619, EC 5.1.3.3). Catalysed by aldose 1-epimerase: GTQ55_03400.
Step 2: alpha-D-Galactose <=> alpha-D-Galactose 1-phosphate. Reaction R01092. No gene is listed for this step.
Step 3: alpha-D-Galactose 1-phosphate + UDP-glucose <=> UDP-alpha-D-galactose + D-Glucose 1-phosphate. Reaction R00955. No gene is listed for this step.
Step 4: UDP-alpha-D-galactose <=> UDP-glucose. UDP-glucose <=> UDP-alpha-D-galactose (R00291, EC 5.1.3.2). Catalysed by UDP-glucose 4-epimerase: GTQ55_07470, galE (GTQ55_16110).

[Assimilatory nitrate reduction, nitrate => ammonia (module M00531, partly present)]
Step 1: Nitrate <=> Nitrite. Nitrite + Acceptor + H2O <=> Nitrate + Reduced acceptor (R00798, EC 1.7.99.-). Catalysed by assimilatory nitrate reductase catalytic subunit: GTQ55_14370.
Step 2: Nitrite <=> Ammonia. Ammonia + 3 NAD+ + 2 H2O <=> Nitrite + 3 NADH + 3 H+ (R00787, EC 1.7.1.15). Catalysed by nitrite reductase (NADH) large subunit: nirB (GTQ55_14360); nitrite reductase (NADH) small subunit: nirD (GTQ55_14365).

[Guanine ribonucleotide degradation, GMP => Urate (module M00959, partly present)]
Step 1: GMP <=> Guanosine. GMP + H2O <=> Guanosine + Orthophosphate (R01227, EC 3.1.3.5, 3.1.3.-). Catalysed by 5'-nucleotidase: GTQ55_09305; GMP/IMP 5'-nucleotidase: GTQ55_01025.
Step 2: Guanosine <=> Guanine. Guanosine + Orthophosphate <=> Guanine + alpha-D-Ribose 1-phosphate (R02147, EC 2.4.2.1). Catalysed by purine-nucleoside/S-methyl-5'-thioadenosine phosphorylase / adenosine deaminase: pgeF.
Step 3: Guanine <=> Xanthine. Reaction R01676. No gene is listed for this step.
Step 4: Xanthine <=> Urate. Reaction R02103 or R02107. No gene is listed for this step.

[GDP-DDmanHep biosynthesis, sedoheptulose-7P => GDP-DDmanHep (module M01028, partly present)]
Step 1: Sedoheptulose 7-phosphate <=> D-glycero-alpha-D-manno-Heptose 7-phosphate (R09769, EC 5.3.1.28). Catalysed by D-sedoheptulose 7-phosphate isomerase: GTQ55_13175.
Step 2: D-glycero-alpha-D-manno-Heptose 7-phosphate <=> D-glycero-alpha-D-manno-Heptose 1,7-bisphosphate. Reaction R09770. No gene is listed for this step.
Step 3: D-glycero-alpha-D-manno-Heptose 1,7-bisphosphate <=> D-glycero-alpha-D-manno-Heptose 1-phosphate. D-glycero-alpha-D-manno-Heptose 1,7-bisphosphate + H2O <=> D-glycero-alpha-D-manno-Heptose 1-phosphate + Orthophosphate (R09771, EC 3.1.3.83). Catalysed by D-glycero-D-manno-heptose 1,7-bisphosphate phosphatase: gmhB (GTQ55_17705).
Step 4: D-glycero-alpha-D-manno-Heptose 1-phosphate <=> GDP-D-glycero-alpha-D-manno-heptose. Reaction R09772. No gene is listed for this step.

[Dimethylsulfoniopropionate (DMSP) degradation, demethylation pathway, DMSP => methanethiol (module M00990, partly present)]
Step 1: S,S-Dimethyl-beta-propiothetin <=> 3-(Methylthio)propanoate. Reaction R10333. No gene is listed for this step.
Step 2: 3-(Methylthio)propanoate <=> 3-(Methylthio)propanoyl-CoA. ATP + 3-(Methylthio)propanoate + CoA <=> AMP + Diphosphate + 3-(Methylthio)propanoyl-CoA (R10820, EC 6.2.1.44). Catalysed by 3-(methylthio)propionyl---CoA ligase: GTQ55_12190.
Step 3: 3-(Methylthio)propanoyl-CoA <=> 3-(Methylthio)acryloyl-CoA. 3-(Methylthio)propanoyl-CoA + Acceptor <=> 3-(Methylthio)acryloyl-CoA + Reduced acceptor (R11130, EC 1.3.99.41). Catalysed by 3-(methylsulfanyl)propanoyl-CoA dehydrogenase: GTQ55_01930, GTQ55_07410.
Step 4: 3-(Methylthio)acryloyl-CoA <=> Methanethiol + Acetaldehyde. Reaction R10936. No gene is listed for this step.

[Further reactions]
* 3-Hydroxypropionyl-CoA <=> Propenoyl-CoA. 3-Hydroxypropionyl-CoA <=> Propenoyl-CoA + H2O (R03045, EC 4.2.1.17). Catalysed by 3-hydroxyacyl-CoA dehydrogenase / enoyl-CoA hydratase / 3-hydroxybutyryl-CoA epimerase: GTQ55_10550; 3-hydroxyacyl-CoA dehydrogenase / enoyl-CoA hydratase / 3-hydroxybutyryl-CoA epimerase / enoyl-CoA isomerase: fadB.
* Propenoyl-CoA <=> Propanoyl-CoA. Propanoyl-CoA + NADP+ <=> Propenoyl-CoA + NADPH + H+ (R00919, EC 1.3.1.-). Catalysed by acrylyl-CoA reductase (NADPH): GTQ55_07675.
* (3S)-Citramalyl-CoA <=> Acetyl-CoA + Pyruvate (R00237, EC 4.1.3.25). Catalysed by (S)-citramalyl-CoA lyase: GTQ55_10135.
* 2-Hydroxymuconate <=> gamma-Oxalocrotonate (R03966, EC 5.3.2.6). Catalysed by 4-oxalocrotonate tautomerase: GTQ55_12125.
* 2-Hydroxy-5-methyl-cis,cis-muconate <=> 2-Oxo-5-methyl-cis-muconate (R05389, EC 5.3.2.6). Catalysed by 4-oxalocrotonate tautomerase: GTQ55_12125.
* 3-Oxo-OPC8-CoA <=> OPC6-CoA. OPC6-CoA + Acetyl-CoA <=> CoA + 3-Oxo-OPC8-CoA (R07891, EC 2.3.1.16). Catalysed by acetyl-CoA acyltransferase: GTQ55_07065, fadA.
* 3-Oxo-OPC6-CoA <=> OPC4-CoA. OPC4-CoA + Acetyl-CoA <=> CoA + 3-Oxo-OPC6-CoA (R07895, EC 2.3.1.16). Catalysed by acetyl-CoA acyltransferase: GTQ55_07065, fadA.
* 3-Oxo-OPC4-CoA <=> (+)-7-Isojasmonic acid CoA. (+)-7-Isojasmonic acid CoA + Acetyl-CoA <=> CoA + 3-Oxo-OPC4-CoA (R07899, EC 2.3.1.16). Catalysed by acetyl-CoA acyltransferase: GTQ55_07065, fadA.
* 2-Oxoglutarate <=> L-Glutamate. L-Glutamate + NADP+ + H2O <=> 2-Oxoglutarate + Ammonia + NADPH + H+ (R00248, EC 1.4.1.13). Catalysed by glutamate synthase (NADPH) large chain: gltB (GTQ55_16575); glutamate synthase (NADPH) small chain: GTQ55_16570.
* D-Erythrose 4-phosphate + Glycerone phosphate <=> Sedoheptulose 1,7-bisphosphate. Sedoheptulose 1,7-bisphosphate <=> Glycerone phosphate + D-Erythrose 4-phosphate (R01829, EC 4.1.2.13). Catalysed by fructose-bisphosphate aldolase, class II: GTQ55_02545.
* 5'-Methylthioadenosine <=> S-Methyl-5-thio-D-ribose 1-phosphate. 5'-Methylthioadenosine + Orthophosphate <=> Adenine + S-Methyl-5-thio-D-ribose 1-phosphate (R01402, EC 2.4.2.28). Catalysed by purine-nucleoside/S-methyl-5'-thioadenosine phosphorylase / adenosine deaminase: pgeF.
* trans-Anhydromevalonate 5-phosphate <=> Isopentenyl phosphate. trans-Anhydromevalonate 5-phosphate <=> Isopentenyl phosphate + CO2 (R12895, EC 4.1.1.126). Catalysed by flavin prenyltransferase: GTQ55_13355.
* (5S,6S)-6-Amino-5-hydroxycyclohexa-1,3-diene-1-carboxylate <=> (1R,6S)-6-Amino-5-oxocyclohex-2-ene-1-carboxylate (R09707, EC 5.3.3.17). Catalysed by trans-2,3-dihydro-3-hydroxyanthranilate isomerase: GTQ55_03060.
* 5-Oxopentanoate <=> Glutarate. 5-Oxopentanoate + NAD+ + H2O <=> Glutarate + NADH + H+ (R02401, EC 1.2.1.20). Catalysed by succinate-semialdehyde dehydrogenase / glutarate-semialdehyde dehydrogenase: GTQ55_12925, GTQ55_16460.
* Glutarate <=> Glutaryl-CoA. Glutarate + Succinyl-CoA <=> Glutaryl-CoA + Succinate (R13035, EC 2.8.3.-). Catalysed by glutaryl-CoA transferase: GTQ55_09650.
* Glutaryl-CoA <=> Crotonoyl-CoA. Glutaryl-CoA + Electron-transferring flavoprotein <=> Crotonoyl-CoA + Reduced electron-transferring flavoprotein + CO2 (R02488, EC 1.3.8.6). Catalysed by glutaryl-CoA dehydrogenase: GTQ55_09740.
* 1,4-Dihydroxy-2-naphthoyl-CoA <=> 1,4-Dihydroxy-2-naphthoate. 1,4-Dihydroxy-2-naphthoyl-CoA + H2O <=> 1,4-Dihydroxy-2-naphthoate + CoA (R07262, EC 3.1.2.28). Catalysed by 1,4-dihydroxy-2-naphthoyl-CoA hydrolase: GTQ55_15195.
* L-Lysine <=> D-Lysine (R00460, EC 5.1.1.10). Catalysed by amino-acid racemase: GTQ55_02715.
* (R)-2-Hydroxyglutarate <=> 2-Oxoglutarate (R13036, EC 1.1.-.-). Catalysed by (R)-2-hydroxyglutarate dehydrogenase: GTQ55_04670.
* 2-Phosphoglycolate <=> Glycolate. 2-Phosphoglycolate + H2O <=> Glycolate + Orthophosphate (R01334, EC 3.1.3.18). Catalysed by phosphoglycolate phosphatase: GTQ55_09445, GTQ55_10995.
* Glycolate + Oxygen <=> Glyoxylate + Hydrogen peroxide (R00475, EC 1.1.3.15). Catalysed by glycolate dehydrogenase FAD-linked subunit: GTQ55_07235; glycolate dehydrogenase FAD-binding subunit: GTQ55_07240; glycolate dehydrogenase iron-sulfur subunit: glcF (GTQ55_07245).
* Demethylmenaquinol <=> Menaquinol. Demethylmenaquinol + S-Adenosyl-L-methionine <=> Menaquinol + S-Adenosyl-L-homocysteine (R09736, EC 2.1.1.163). Catalysed by demethylmenaquinone methyltransferase / 2-methoxy-6-polyprenyl-1,4-benzoquinol methylase: ubiE.
* D-Xylulose <=> D-Xylulose 5-phosphate. ATP + D-Xylulose <=> ADP + D-Xylulose 5-phosphate (R01639, EC 2.7.1.17). Catalysed by xylulokinase: xylB (GTQ55_16245).
* Cob(II)yrinate a,c diamide <=> Adenosyl cobyrinate a,c diamide. 2 ATP + 2 Cob(II)yrinate a,c diamide + [Reduced NADPH---hemoprotein reductase] <=> 2 Triphosphate + 2 Adenosyl cobyrinate a,c diamide + [Oxidized NADPH---hemoprotein reductase] (R12184, EC 2.5.1.17). Catalysed by cob(I)alamin adenosyltransferase: cobO (GTQ55_15725).
* Phenylacetic acid <=> Phenylacetyl-CoA. ATP + Phenylacetic acid + CoA <=> AMP + Diphosphate + Phenylacetyl-CoA (R02539, EC 6.2.1.30). Catalysed by phenylacetate-CoA ligase: GTQ55_10370.
* 2-(1,2-Epoxy-1,2-dihydrophenyl)acetyl-CoA <=> 2-Oxepin-2(3H)-ylideneacetyl-CoA (R09837, EC 5.3.3.18). Catalysed by 2-(1,2-epoxy-1,2-dihydrophenyl)acetyl-CoA isomerase: GTQ55_02305.
* 3-Oxo-5,6-dehydrosuberyl-CoA <=> 5-Carboxy-2-pentenoyl-CoA. 3-Oxo-5,6-dehydrosuberyl-CoA + CoA <=> 5-Carboxy-2-pentenoyl-CoA + Acetyl-CoA (R09839, EC 2.3.1.223). Catalysed by 2-(1,2-epoxy-1,2-dihydrophenyl)acetyl-CoA isomerase: GTQ55_02305.
* 5-Carboxy-2-pentenoyl-CoA <=> (3S)-3-Hydroxyadipyl-CoA. 5-Carboxy-2-pentenoyl-CoA + H2O <=> (3S)-3-Hydroxyadipyl-CoA (R06942, EC 4.2.1.17). Catalysed by 3-hydroxyacyl-CoA dehydrogenase / enoyl-CoA hydratase / 3-hydroxybutyryl-CoA epimerase: GTQ55_10550; 3-hydroxyacyl-CoA dehydrogenase / enoyl-CoA hydratase / 3-hydroxybutyryl-CoA epimerase / enoyl-CoA isomerase: fadB.
* (3S)-3-Hydroxyadipyl-CoA <=> 3-Oxoadipyl-CoA. (3S)-3-Hydroxyadipyl-CoA + NAD+ <=> 3-Oxoadipyl-CoA + NADH + H+ (R06941, EC 1.1.1.35). Catalysed by 3-hydroxyacyl-CoA dehydrogenase / enoyl-CoA hydratase / 3-hydroxybutyryl-CoA epimerase: GTQ55_10550; 3-hydroxyacyl-CoA dehydrogenase / enoyl-CoA hydratase / 3-hydroxybutyryl-CoA epimerase / enoyl-CoA isomerase: fadB.
* 3-Oxoadipyl-CoA <=> Succinyl-CoA. Succinyl-CoA + Acetyl-CoA <=> CoA + 3-Oxoadipyl-CoA (R00829, EC 2.3.1.16). Catalysed by acetyl-CoA acyltransferase: GTQ55_07065, fadA.
* Coproporphyrin III <=> Fe-coproporphyrin III. Fe-coproporphyrin III + 2 H+ <=> Coproporphyrin III + Fe2+ (R11329, EC 4.99.1.9). Catalysed by protoporphyrin/coproporphyrin ferrochelatase: GTQ55_11085.
* L-Tryptophan <=> L-Formylkynurenine. L-Tryptophan + Oxygen <=> L-Formylkynurenine (R00678, EC 1.13.11.11). Catalysed by tryptophan 2,3-dioxygenase: GTQ55_04420.
* Pyruvate <=> L-Alanine. L-Alanine + 2-Oxoglutarate <=> Pyruvate + L-Glutamate (R00258, EC 2.6.1.2). Catalysed by alanine-synthesizing transaminase: GTQ55_12365.
* N-Acetyl-L-citrulline <=> L-Citrulline. N-Acetyl-L-citrulline + H2O <=> Acetate + L-Citrulline (R09107, EC 3.5.1.16). Catalysed by acetylornithine deacetylase: argE.
* Anthraniloyl-CoA <=> 2-Methylquinolin-4-ol. Anthraniloyl-CoA + 2 Malonyl-CoA <=> 2-Methylquinolin-4-ol + 3 CO2 + 3 CoA (R12049, EC 2.3.1.-). Catalysed by acyl carrier protein: acpP (GTQ55_09410).
* Indoleglycerol phosphate <=> Indole. Indoleglycerol phosphate <=> Indole + D-Glyceraldehyde 3-phosphate (R02340, EC 4.2.1.20). Catalysed by tryptophan synthase alpha chain: GTQ55_11865; tryptophan synthase beta chain: trpB.
* Acetate <=> Acetyl-CoA. ATP + Acetate + CoA <=> AMP + Diphosphate + Acetyl-CoA (R00235, EC 6.2.1.1). Catalysed by acetyl-CoA synthetase: acs (GTQ55_02155), acs (GTQ55_05215).
* 5,10-Methylenetetrahydrofolate <=> 5-Methyltetrahydrofolate. 5-Methyltetrahydrofolate + NAD+ <=> 5,10-Methylenetetrahydrofolate + NADH + H+ (R07168, EC 1.5.1.54). Catalysed by methylenetetrahydrofolate reductase (NADH): metF (GTQ55_02380).
* Thiamin monophosphate <=> Thiamine. Thiamin monophosphate + H2O <=> Thiamine + Orthophosphate (R02135, EC 3.1.3.1, 3.1.3.100). Catalysed by alkaline phosphatase: GTQ55_00735, GTQ55_00740; ribosome biogenesis GTPase / thiamine phosphate phosphatase: rsgA (GTQ55_03585), rsgA (GTQ55_16540).
* 2-trans,6-trans-Farnesal <=> Farnesoic acid. 2-trans,6-trans-Farnesal + NAD+ + H2O <=> Farnesoic acid + NADH + H+ (R08146, EC 1.2.1.3). Catalysed by aldehyde dehydrogenase (NAD+): GTQ55_11645.
* 3-Ureidopropionate <=> beta-Alanine. 3-Ureidopropionate + H2O <=> beta-Alanine + CO2 + Ammonia (R00905, EC 3.5.1.6). Catalysed by beta-ureidopropionase / N-carbamoyl-L-amino-acid hydrolase: GTQ55_17595.
* (R)-3-Ureidoisobutyrate <=> (R)-3-Amino-2-methylpropanoate. (R)-3-Ureidoisobutyrate + H2O <=> (R)-3-Amino-2-methylpropanoate + CO2 + Ammonia (R04666, EC 3.5.1.6). Catalysed by beta-ureidopropionase / N-carbamoyl-L-amino-acid hydrolase: GTQ55_17595.
* Maleamate <=> Maleic acid. Maleic acid + Ammonia <=> Maleamate + H2O (R03540, EC 3.5.1.107). Catalysed by maleamate amidohydrolase: GTQ55_10165, GTQ55_10270.
* Maleic acid <=> Fumarate (R01087, EC 5.2.1.1). Catalysed by maleate isomerase: GTQ55_10250, GTQ55_10260.
* L-Threonine <=> 2-Oxobutanoate. L-Threonine <=> 2-Oxobutanoate + Ammonia (R00996, EC 4.3.1.19). Catalysed by threonine dehydratase: ilvA (GTQ55_02835), GTQ55_05940.
* (Gal)1 (GlcNAc)2 (S)1 <=> (Gal)1 (GlcNAc)1 (S)1. G13074 + H2O <=> G01391 + N-Acetyl-D-glucosamine (R07809, EC 3.2.1.52). Catalysed by hexosaminidase: GTQ55_12555.
* (Gal)1 (GlcNAc)2 (S)2 <=> (Gal)1 (GlcNAc)1 (S)1. G13073 + H2O <=> G01391 + N-Acetyl-D-glucosamine 6-sulfate (R07810, EC 3.2.1.52). Catalysed by hexosaminidase: GTQ55_12555.
* L-Tryptophan <=> 7-Chloro-L-tryptophan. L-Tryptophan + FADH2 + Cl- + Oxygen + H+ <=> 7-Chloro-L-tryptophan + FAD + 2 H2O (R09570, EC 1.14.19.9). Catalysed by tryptophan 7-halogenase: GTQ55_04930, GTQ55_15220, GTQ55_15255, GTQ55_15580, GTQ55_15640, GTQ55_17060.
* Ammonia <=> L-Glutamine. ATP + L-Glutamate + Ammonia <=> ADP + Orthophosphate + L-Glutamine (R00253, EC 6.3.1.2). Catalysed by glutamine synthetase: GTQ55_00955, GTQ55_09325, GTQ55_10885, GTQ55_13370, GTQ55_13440.
* (2R)-3-Sulfolactate <=> 3-Sulfopyruvate. (2R)-3-Sulfolactate + NAD+ <=> 3-Sulfopyruvate + NADH + H+ (R07136, EC 1.1.1.37). Catalysed by malate dehydrogenase: GTQ55_09365.
* Sedoheptulose 7-phosphate <=> D-glycero-beta-D-manno-Heptose 7-phosphate (R05645, EC 5.3.1.28). Catalysed by D-sedoheptulose 7-phosphate isomerase: GTQ55_13175.
* D-glycero-beta-D-manno-Heptose 1,7-bisphosphate <=> D-glycero-beta-D-manno-Heptose 1-phosphate. D-glycero-beta-D-manno-Heptose 1,7-bisphosphate + H2O <=> D-glycero-beta-D-manno-Heptose 1-phosphate + Orthophosphate (R05647, EC 3.1.3.82). Catalysed by D-glycero-D-manno-heptose 1,7-bisphosphate phosphatase: gmhB.
* 3-Oxopropanoate <=> Acetyl-CoA. 3-Oxopropanoate + CoA + NAD+ <=> Acetyl-CoA + CO2 + NADH + H+ (R00705, EC 1.2.1.18, 1.2.1.27). Catalysed by malonate-semialdehyde dehydrogenase (acetylating) / methylmalonate-semialdehyde dehydrogenase: mmsA (GTQ55_12485).
* 3-Oxopropanoate <=> Acetyl-CoA. 3-Oxopropanoate + CoA + NADP+ <=> Acetyl-CoA + CO2 + NADPH + H+ (R00706, EC 1.2.1.18). Catalysed by malonate-semialdehyde dehydrogenase (acetylating) / methylmalonate-semialdehyde dehydrogenase: mmsA.
* O-Phospho-L-homoserine <=> L-Threonine. O-Phospho-L-homoserine + H2O <=> L-Threonine + Orthophosphate (R01466, EC 4.2.3.1). Catalysed by threonine synthase: GTQ55_11280.
* 5-Carboxymethyl-2-hydroxymuconate <=> 5-Carboxy-2-oxohept-3-enedioate (R04379, EC 5.3.3.10). Catalysed by 5-carboxymethyl-2-hydroxymuconate isomerase: GTQ55_11940.
* D-Galacturonate <=> D-Tagaturonate (R01983, EC 5.3.1.12). Catalysed by glucuronate isomerase: uxaC.
* Acetoacetate <=> (R)-3-Hydroxybutanoate. (R)-3-Hydroxybutanoate + NAD+ <=> Acetoacetate + NADH + H+ (R01361, EC 1.1.1.30). Catalysed by 3-hydroxybutyrate dehydrogenase: GTQ55_01965.
* 4'-Dephosphorylated 1-PEtN-KDO-lipid A <=> H. pylori KDO-lipid A. 4'-Dephosphorylated 1-PEtN-KDO-lipid A + H2O <=> H. pylori KDO-lipid A + (R)-3-(Tetradecanoyloxy)hexadecanoic acid (R12204, EC 3.1.1.-). Catalysed by lipid A 3-O-deacylase: GTQ55_16225.
* L-Serine <=> Pyruvate. L-Serine <=> Pyruvate + Ammonia (R00220, EC 4.3.1.17, 4.3.1.19). Catalysed by L-serine dehydratase: GTQ55_09805; threonine dehydratase: ilvA, GTQ55_05940.
* 3-Aminopropanal <=> beta-Alanine. 3-Aminopropanal + NAD+ + H2O <=> beta-Alanine + NADH + H+ (R00904, EC 1.2.1.3). Catalysed by aldehyde dehydrogenase (NAD+): GTQ55_11645.
* 8-Amino-7-(carboxyamino)nonanoate <=> Dethiobiotin. 8-Amino-7-(carboxyamino)nonanoate + ATP <=> Dethiobiotin + ADP + Orthophosphate (R12934, EC 6.3.3.3). Catalysed by dethiobiotin synthetase: bioD.
* L-Histidine <=> Hercynine. L-Histidine + 3 S-Adenosyl-L-methionine + H+ <=> Hercynine + 3 S-Adenosyl-L-homocysteine (R01169, EC 2.1.1.44). Catalysed by L-histidine Nalpha-methyltransferase: egtD (GTQ55_09085).
* 1D-myo-Inositol 3-phosphate <=> myo-Inositol. 1D-myo-Inositol 3-phosphate + H2O <=> myo-Inositol + Orthophosphate (R01187, EC 3.1.3.25). Catalysed by myo-inositol-1(or 4)-monophosphatase: GTQ55_13020.
* L-Arginine <=> Agmatine. L-Arginine <=> Agmatine + CO2 (R00566, EC 4.1.1.19). Catalysed by arginine decarboxylase: speA (GTQ55_02120), GTQ55_12770.
* gamma-L-Glutamylputrescine <=> gamma-Glutamyl-gamma-aminobutyraldehyde. gamma-L-Glutamylputrescine + H2O + Oxygen <=> gamma-Glutamyl-gamma-aminobutyraldehyde + Ammonia + Hydrogen peroxide (R07415, EC 1.4.3.-). Catalysed by gamma-glutamylputrescine oxidase: GTQ55_09320.
* 6-Phospho-D-gluconate <=> 2-Dehydro-3-deoxy-6-phospho-D-gluconate. 6-Phospho-D-gluconate <=> 2-Dehydro-3-deoxy-6-phospho-D-gluconate + H2O (R02036, EC 4.2.1.12). Catalysed by phosphogluconate dehydratase: GTQ55_04895.
* (S)-Malate <=> Pyruvate + CO2. (S)-Malate + NADP+ <=> Pyruvate + CO2 + NADPH + H+ (R00216, EC 1.1.1.40). Catalysed by malate dehydrogenase (oxaloacetate-decarboxylating)(NADP+): GTQ55_00680.
* 2-Oxo-2,3-dihydrofuran-5-acetate <=> 3-Oxoadipate. 2-Oxo-2,3-dihydrofuran-5-acetate + H2O <=> 3-Oxoadipate (R02991, EC 3.1.1.24). Catalysed by 3-oxoadipate enol-lactonase: GTQ55_07745.
* 2,5-Dioxopentanoate <=> 2-Oxoglutarate. 2,5-Dioxopentanoate + NADP+ + H2O <=> 2-Oxoglutarate + NADPH + H+ (R00264, EC 1.2.1.26, 1.2.1.3). Catalysed by aldehyde dehydrogenase (NAD+): GTQ55_11645; 2,5-dioxopentanoate dehydrogenase: GTQ55_03395.
* (S)-1-Pyrroline-5-carboxylate <=> L-Proline. L-Proline + NAD+ <=> (S)-1-Pyrroline-5-carboxylate + NADH + H+ (R01248, EC 1.5.1.2). Catalysed by pyrroline-5-carboxylate reductase: GTQ55_16865.
* Prephenate <=> Phenylpyruvate. Prephenate <=> Phenylpyruvate + H2O + CO2 (R01373, EC 4.2.1.51). Catalysed by chorismate mutase / prephenate dehydratase: pheA.
* Phenylpyruvate <=> L-Phenylalanine. L-Phenylalanine + 2-Oxoglutarate <=> Phenylpyruvate + L-Glutamate (R00694, EC 2.6.1.1, 2.6.1.9). Catalysed by aspartate aminotransferase: GTQ55_09980; histidinol-phosphate aminotransferase: GTQ55_02475, GTQ55_03705.
* Prephenate <=> 3-(4-Hydroxyphenyl)pyruvate. Prephenate + NAD+ <=> 3-(4-Hydroxyphenyl)pyruvate + CO2 + NADH + H+ (R01728, EC 1.3.1.12). Catalysed by cyclohexadieny/prephenate dehydrogenase / 3-phosphoshikimate 1-carboxyvinyltransferase: GTQ55_10755.
* Succinate semialdehyde <=> Succinate. Succinate semialdehyde + NAD+ + H2O <=> Succinate + NADH + H+ (R00713, EC 1.2.1.16). Catalysed by succinate-semialdehyde dehydrogenase / glutarate-semialdehyde dehydrogenase: GTQ55_12925, GTQ55_16460.
* Succinate semialdehyde <=> Succinate. Succinate semialdehyde + NADP+ + H2O <=> Succinate + NADPH + H+ (R00714, EC 1.2.1.16, 1.2.1.79). Catalysed by succinate-semialdehyde dehydrogenase / glutarate-semialdehyde dehydrogenase: GTQ55_12925, GTQ55_16460.
* (Gal)2 (GalNAc)1 (GlcA)1 (Xyl)1 (Ser)1 <=> (Gal)2 (GalNAc)1 (GlcA)2 (Xyl)1 (Ser)1. UDP-D-glucuronate + G00158 <=> UDP + G00159 (R05931, EC 2.4.1.226). Catalysed by chondroitin synthase: GTQ55_13825.
* (Gal)2 (GalNAc)1 (GlcA)2 (Xyl)1 (Ser)1 <=> (Gal)2 (GalNAc)2 (GlcA)2 (Xyl)1 (Ser)1. UDP-N-acetyl-D-galactosamine + G00159 <=> UDP + G00160 (R05932, EC 2.4.1.175). Catalysed by chondroitin synthase: GTQ55_13825.
* Pectin <=> Pectate. Pectin + n H2O <=> n Methanol + Pectate (R02362, EC 3.1.1.11). Catalysed by pectinesterase: GTQ55_11255.
* L-Ornithine <=> D-Ornithine (R00672, EC 5.1.1.10). Catalysed by amino-acid racemase: GTQ55_02715.
* L-Arogenate <=> L-Phenylalanine. L-Arogenate <=> L-Phenylalanine + H2O + CO2 (R00691, EC 4.2.1.51). Catalysed by chorismate mutase / prephenate dehydratase: pheA.
* Starch <=> D-Glucose 1-phosphate. Starch + Orthophosphate <=> Amylose + D-Glucose 1-phosphate (R02111, EC 2.4.1.1). Catalysed by pullulanase: GTQ55_03480, pulA (GTQ55_03495).
* D-Glucose 1-phosphate <=> D-Glucose 6-phosphate (R08639, EC 5.4.2.2). Catalysed by phosphomannomutase / phosphoglucomutase: GTQ55_00540.
